De Novo Triacylglycerol Biosynthesis TG(16:0/18:4(6Z,9Z,12Z,15Z)/22:5(7Z,10Z,13Z,16Z,19Z)) (SMP0065315, PW066325)

Organism: Mus musculus
Category: Metabolic

Summary:
A triglyceride (TG, triacylglycerol, TAG, or triacylglyceride) is an ester derived from glycerol and three fatty acids. Triglycerides are the main constituents of body fat in humans and other animals, as well as vegetable fat. They are also present in the blood to enable the bidirectional transference of adipose fat and blood glucose from the liver, and are a major component of human skin oils (Wikipedia). De novo biosynthesis of triglycerides is also known as the phosphatidic acid pathway, and it is mainly associated with the liver and adipose tissue. All membrane-localized enzymes are coloured dark green in the image. First, dihydroxyacetone phosphate (or glycerone phosphate) from glycolysis is used by the cytosolic enzyme glycerol-3-phosphate dehydrogenase [NAD(+)] to synthesize sn-glycerol 3-phosphate. Second, the mitochondrial outer membrane enzyme glycerol-3-phosphate acyltransferase esterifies an acyl-group to the sn-1 position of sn-glycerol 3-phosphate to form 1-acyl-sn-glycerol 3-phosphate (lysophosphatidic acid or LPA). The next three steps are localized to the endoplasmic reticulum membrane. The enzyme 1-acyl-sn-glycerol-3-phosphate acyltransferase converts LPA into phosphatidic acid (1,2-diacyl-sn-glycerol 3-phosphate) by esterifying an acyl-group to the sn-2 position of the glycerol backbone. Next, magnesium-dependent phosphatidate phosphatase catalyzes the conversion of phosphatidic acid into diacylglycerol. Last, the enzyme diacylglycerol O-acyltransferase synthesizes triacylglycerol from diacylglycerol and a fatty acyl-CoA.

Steps:
1. NADH + Dihydroxyacetone phosphate + Hydrogen Ion => NAD + Glycerol 3-phosphate; enzyme: Glycerol-3-phosphate dehydrogenase [NAD(+)], cytoplasmic (Gpd1)
2. Palmityl-CoA + Glycerol 3-phosphate => Coenzyme A + LPA(16:0/0:0); enzyme: Glycerol-3-phosphate acyltransferase 1, mitochondrial (Gpam)
3. Transport: LPA(16:0/0:0) [Mitochondrial Outer Membrane] => LPA(16:0/0:0) [Endoplasmic Reticulum Membrane]
4. LPA(16:0/0:0) + Stearidonoyl-CoA => Coenzyme A + PA(16:0/18:4(6Z,9Z,12Z,15Z)); enzyme: 1-acyl-sn-glycerol-3-phosphate acyltransferase beta (Agpat2)
5. PA(16:0/18:4(6Z,9Z,12Z,15Z)) + Water => DG(16:0/18:4(6Z,9Z,12Z,15Z)/0:0) + Phosphate; enzyme: Phosphatidate phosphatase LPIN1 (Lpin1)
6. DG(16:0/18:4(6Z,9Z,12Z,15Z)/0:0) + Clupanodonoyl-CoA => Coenzyme A + TG(16:0/18:4(6Z,9Z,12Z,15Z)/22:5(7Z,10Z,13Z,16Z,19Z)); enzyme: Diacylglycerol O-acyltransferase 1 (Dgat1)

Linked pathways:
Glycolysis via Dihydroxyacetone phosphate

Proteins:
Diacylglycerol O-acyltransferase 1 (Dgat1, Q9Z2A7); Glycerol-3-phosphate acyltransferase 1, mitochondrial (Gpam, Q61586); Phosphatidate phosphatase LPIN1 (Lpin1, Q91ZP3); 1-acyl-sn-glycerol-3-phosphate acyltransferase beta (Agpat2, Q8K3K7); Glycerol-3-phosphate dehydrogenase [NAD(+)], cytoplasmic (Gpd1, P13707)

Metabolites:
Clupanodonoyl-CoA; Coenzyme A; DG(16:0/18:4(6Z,9Z,12Z,15Z)/0:0); Dihydroxyacetone phosphate; Glycerol 3-phosphate; Hydrogen Ion; LPA(16:0/0:0); NAD; NADH; PA(16:0/18:4(6Z,9Z,12Z,15Z)); Palmityl-CoA; Phosphate; Stearidonoyl-CoA; TG(16:0/18:4(6Z,9Z,12Z,15Z)/22:5(7Z,10Z,13Z,16Z,19Z)); Water